Alternate Carbon, Levulinate Metabolism in an organism or community that the file does not name
Subsystem of SRR9206286.asm1 (Gibbons-Lab/2021_microbiome_course_data), a genome-scale metabolic model of an organism or community that the file does not name. It holds 7 reactions and 2 genes.
The model file names no subsystems; reactions are grouped by the subsystem or pathway that their identifiers have in BiGG, VMH, KEGG or MetaCyc, so a group may be only a fragment of its pathway.

1. Levulinate CoA ligase (LEVUACOAL)
   4 Oxopentanoate + ATP + CoA -> 4 Oxopentanoyl CoA + AMP + Diphosphate  (cytosol)
   Genes: k141_216_41

2. 4 Oxopentanoyl CoA 4 dehydrogenase (NAD) (4OXPTCOADHx)
   4 Oxopentanoyl CoA + H+ + NADH -> 4 Hydroxypentanoyl CoA + NAD+  (cytosol)
   Genes: k141_72_77

3. 4 Hydroxypentanoyl CoA kinase (4HPTNCOAK)
   4 Hydroxypentanoyl CoA + ATP -> 4 Phosphooxypentanoyl CoA + ADP + H+  (cytosol)

4. 4 (Phosphooxy pentanoyl CoA mutase (4POPCOAM)
   4 Phosphooxypentanoyl CoA -> 3 Pentenoyl CoA + Phosphate  (cytosol)

5. 4 (Phosphooxy pentanoyl CoA mutase (4POPCOAM2)
   3 Pentenoyl CoA <-> 2 Pentenoyl CoA  (cytosol)

6. 4 (Phosphooxy pentanoyl CoA mutase (4POPCOAM3)
   2 Pentenoyl CoA + H2O -> 3-Hydroxypentoyl-CoA  (cytosol)

7. 4 Oxopentanoyl CoA 4 dehydrogenase (NADP) (4OXPTCOADHy)
   4 Oxopentanoyl CoA + H+ + NADPH -> 4 Hydroxypentanoyl CoA + NADP+  (cytosol)
   Genes: k141_72_77